succinate fermentation to butanoate in Stanieria cyanosphaera
Subsystem of Stanieria-Cyanosphaera (paromita98/RECONSTRUCTION-OF-GENOME-SCALE-METABOLIC-MODEL), a genome-scale metabolic model of Stanieria cyanosphaera. It holds 6 reactions and 2 genes.

reaction | equation | compartment | EC | gene rule | PMID
rxn16140_c0: succinate-semialdehyde:NADP+ oxidoreductase (CoA-acylating) | H+ + NADPH + Succinyl-CoA <=> NADP + CoA + 4-Oxobutanoate | cytosol | 1.2.1.76 | NC_019748_1_3754502_3757075 | -
rxn00875_c0: Butanoyl-CoA:acetate CoA-transferase | Acetate + Butyryl-CoA <=> Acetyl-CoA + Butyrate | cytosol | 2.8.3.1, 2.8.3.8 | NC_019748_1_4394552_4395364 | -
rxn00990_c0: Acetoacetyl-CoA:acetate CoA-transferase | Acetate + Acetoacetyl-CoA <=> Acetyl-CoA + Acetoacetate | cytosol | 2.8.3.1, 2.8.3.8 | NC_019748_1_4394552_4395364 | -
rxn07623_c0: 3-hydroxy-5-oxohexanoyl-CoA:acetate CoA-transferase | H+ + Acetyl-CoA + 3-Hydroxy-5-oxohexanoate <=> Acetate + 3-Hydroxy-5-oxohexanoyl-CoA | cytosol | 2.8.3.1, 2.8.3.8 | NC_019748_1_4394552_4395364 | -
rxn05833_c0: Acyl-CoA:acetate CoA-transferase | Acetate + Acyl-CoA => H+ + Acetyl-CoA + Alkanate | cytosol | 2.8.3.1, 2.8.3.8 | NC_019748_1_4394552_4395364 | -
rxn08733_c0: Acetyl-CoA:hexanoate-CoA transferase | Acetyl-CoA + Hexanoate <=> Acetate + Hexanoyl-CoA | cytosol | 2.8.3.1, 2.8.3.8 | NC_019748_1_4394552_4395364 | -